Vitamins and Cofactor Biosynthesis in an organism or community that the file does not name
Subsystem of SRR9275493.asm1 (Gibbons-Lab/2021_microbiome_course_data), a genome-scale metabolic model of an organism or community that the file does not name. It holds 4 reactions and 1 gene.
The model file names no subsystems; reactions are grouped by the subsystem or pathway that their identifiers have in BiGG, VMH, KEGG or MetaCyc, so a group may be only a fragment of its pathway.

- 4-Amino-5-hydroxymethyl-2-methylpyrimidine + CTP → 4-Amino-2-methyl-5-phosphomethylpyrimidine + CDP + H+ in the cytosol. Hydroxymethylpyrimidine kinase (CTP), encoded by k141_75_78. MetaNetX MNXR143165.
- 4-Amino-5-hydroxymethyl-2-methylpyrimidine + UTP → 4-Amino-2-methyl-5-phosphomethylpyrimidine + H+ + UDP in the cytosol. Hydroxymethylpyrimidine kinase (UTP), encoded by k141_75_78. MetaNetX MNXR143166.
- 4-Amino-5-hydroxymethyl-2-methylpyrimidine + GTP → 4-Amino-2-methyl-5-phosphomethylpyrimidine + GDP + H+ in the cytosol. Hydroxymethylpyrimidine kinase (GTP), encoded by k141_75_78. MetaNetX MNXR143167.
- D-4'-Phosphopantothenate + CTP + L-Cysteine → N-((R)-4-Phosphopantothenoyl)-L-cysteine + CDP + H+ + Phosphate in the cytosol. Phosphopantothenate-cysteine ligase (EC 6.3.2.5), no gene assigned. MetaNetX MNXR103118.